Ubiquinone and other terpenoid-quinone biosynthesis in Lactobacillus crispatus
Subsystem of Lactobacillus crispatus strain VMC2 (Tjmoutinho/Lactobacillus), a genome-scale metabolic model of Lactobacillus crispatus. It holds 7 reactions and 1 gene.
The model file names no subsystems; reactions are grouped by the subsystem or pathway that their identifiers have in BiGG, VMH, KEGG or MetaCyc, so a group may be only a fragment of its pathway.

reaction | equation | compartment | EC | gene rule | PMID
rxn00527_c: L-Tyrosine:2-oxoglutarate aminotransferase | 2-Oxoglutarate + L-Tyrosine ⇌ L-Glutamate + p-hydroxyphenylpyruvate | cytosol | 2.6.1.1, 2.6.1.5, 2.6.1.57 | 47770__SBML_DOT#SBML_DOT__peg_._559 | -
rxn03395_c: S-adenosyl-L-methionine:3-(all-trans-octaprenyl)benzene-1,2-diol 2-O-methyltransferase | S-Adenosyl-L-methionine + 2-Octaprenyl-6-hydroxyphenol → S-Adenosyl-homocysteine + H+ + 2-Octaprenyl-6-methoxyphenol | cytosol | 2.1.1.222 | - | -
rxn03893_c: all-trans-octaprenyl-diphosphate:4-hydroxybenzoate 3-octaprenyltransferase | 4-Hydroxybenzoate + Farnesylfarnesylgeraniol → PPi + H+ + 3-Octaprenyl-4-hydroxybenzoate | cytosol | 2.5.1.-, 2.5.1.39 | - | -
rxn03393_c: 3-octaprenyl-4-hydroxybenzoate carboxy-lyase | H+ + 3-Octaprenyl-4-hydroxybenzoate → CO2 + 2-Octaprenylphenol | cytosol | 4.1.1.- | - | -
rxn03397_c | S-Adenosyl-L-methionine + 2-Octaprenyl-6-methoxy-1,4-benzoquinone → S-Adenosyl-homocysteine + H+ + 2-Octaprenyl-3-methyl-6-methoxy-1,4-benzoquinone | cytosol | 2.1.1.201 | - | -
rxn04139_c: 2-Octaprenyl-3-methyl-6-methoxy-1,4-benzoquinone ,NADPH2:oxygen oxidoreductase | NADPH + O2 + H+ + 2-Octaprenyl-3-methyl-6-methoxy-1,4-benzoquinone → H2O + NADP + 2-Octaprenyl-3-methyl-5-hydroxy-6-methoxy-1,4-benzoquinone | cytosol | 1.14.13.- | - | -
rxn11946_c: 3-demethylubiquinone-9 3-o-methyltransferase | S-Adenosyl-L-methionine + 2-Octaprenyl-3-methyl-5-hydroxy-6-methoxy-1,4-benzoquinone → S-Adenosyl-homocysteine + H+ + Ubiquinone-8 | cytosol | 2.1.1.64 | - | -